A KEGG organism pathway
Organism: Nisaea acidiphila (Prokaryotes > Bacteria > Alphaproteobacteria > Nisaea) (part 2 of 8)
Projected from a reference pathway through KEGG orthologs, so not all of it need apply to this organism.

[Reaction sequence 8 (genes listed for only part of it)]
6) From the product of step 3: L-Homoserine <=> O-Phospho-L-homoserine. ATP + L-Homoserine <=> ADP + O-Phospho-L-homoserine (R01771, EC 2.7.1.39). Catalysed by homoserine kinase type II: NUH88_15050.
7) O-Phospho-L-homoserine <=> L-Cystathionine. Reaction R13363. No gene is listed for this step.
8) L-Cystathionine <=> L-Homocysteine. L-Cystathionine + H2O <=> L-Homocysteine + Ammonia + Pyruvate (R01286, EC 4.4.1.13). Catalysed by cysteine-S-conjugate beta-lyase: NUH88_00530, metC (NUH88_22045); cysteine-S-conjugate beta-lyase: NUH88_04460.
9) L-Homocysteine <=> L-Methionine. 5-Methyltetrahydrofolate + L-Homocysteine <=> Tetrahydrofolate + L-Methionine (R00946, EC 2.1.1.13). Catalysed by 5-methyltetrahydrofolate--homocysteine methyltransferase: bmt (NUH88_04780), metH (NUH88_13390), NUH88_15530.

[Reaction sequence 9]
1) ADP <=> dADP. dADP + Thioredoxin disulfide + H2O <=> Thioredoxin + ADP (R02017, EC 1.17.4.1). Catalysed by ribonucleoside-diphosphate reductase alpha chain: NUH88_12220, nrdE (NUH88_16120), NUH88_17370; ribonucleoside-diphosphate reductase beta chain: nrdF (NUH88_16115).
2) dADP <=> dATP. ATP + dADP <=> ADP + dATP (R01137, EC 2.7.4.6). Catalysed by nucleoside-diphosphate kinase: ndk (NUH88_04455).
3) New starting compound: GDP <=> dGDP. dGDP + Thioredoxin disulfide + H2O <=> GDP + Thioredoxin (R02019, EC 1.17.4.1). Catalysed by ribonucleoside-diphosphate reductase alpha chain: NUH88_12220, nrdE, NUH88_17370; ribonucleoside-diphosphate reductase beta chain: nrdF.
4) dGDP <=> dGTP. ATP + dGDP <=> ADP + dGTP (R01857, EC 2.7.4.6). Catalysed by nucleoside-diphosphate kinase: ndk.
5) New starting compound: CDP <=> dCDP. dCDP + Thioredoxin disulfide + H2O <=> Thioredoxin + CDP (R02024, EC 1.17.4.1). Catalysed by ribonucleoside-diphosphate reductase alpha chain: NUH88_12220, nrdE, NUH88_17370; ribonucleoside-diphosphate reductase beta chain: nrdF.
6) dCDP <=> dCTP. ATP + dCDP <=> ADP + dCTP (R02326, EC 2.7.4.6). Catalysed by nucleoside-diphosphate kinase: ndk.
7) New starting compound: UDP <=> dUDP. dUDP + Thioredoxin disulfide + H2O <=> Thioredoxin + UDP (R02018, EC 1.17.4.1). Catalysed by ribonucleoside-diphosphate reductase alpha chain: NUH88_12220, nrdE, NUH88_17370; ribonucleoside-diphosphate reductase beta chain: nrdF.
8) dUDP <=> dUTP. ATP + dUDP <=> ADP + dUTP (R02331, EC 2.7.4.6). Catalysed by nucleoside-diphosphate kinase: ndk.

[Reaction sequence 10]
1) Oxaloacetate <=> Phosphoenolpyruvate. ATP + Oxaloacetate <=> ADP + Phosphoenolpyruvate + CO2 (R00341, EC 4.1.1.49). Catalysed by phosphoenolpyruvate carboxykinase (ATP): NUH88_09035.
2) Phosphoenolpyruvate <=> 2-Phospho-D-glycerate. 2-Phospho-D-glycerate <=> Phosphoenolpyruvate + H2O (R00658, EC 4.2.1.11). Catalysed by enolase 1/2/3: eno (NUH88_00575).
3) 2-Phospho-D-glycerate <=> 3-Phospho-D-glycerate (R01518, EC 5.4.2.12). Catalysed by 2,3-bisphosphoglycerate-independent phosphoglycerate mutase: gpmI (NUH88_11700).
4) 3-Phospho-D-glycerate <=> 3-Phospho-D-glyceroyl phosphate. ATP + 3-Phospho-D-glycerate <=> ADP + 3-Phospho-D-glyceroyl phosphate (R01512, EC 2.7.2.3). Catalysed by phosphoglycerate kinase: NUH88_11370.
5) 3-Phospho-D-glyceroyl phosphate <=> D-Glyceraldehyde 3-phosphate. D-Glyceraldehyde 3-phosphate + Orthophosphate + NAD+ <=> 3-Phospho-D-glyceroyl phosphate + NADH + H+ (R01061, EC 1.2.1.12). Catalysed by glyceraldehyde 3-phosphate dehydrogenase (phosphorylating): gap (NUH88_08500).
6) D-Glyceraldehyde 3-phosphate <=> Glycerone phosphate (R01015, EC 5.3.1.1). Catalysed by triosephosphate isomerase (TIM): tpiA (NUH88_00615).
7) Glycerone phosphate + D-Glyceraldehyde 3-phosphate <=> D-Fructose 1,6-bisphosphate. D-Fructose 1,6-bisphosphate <=> Glycerone phosphate + D-Glyceraldehyde 3-phosphate (R01068, EC 4.1.2.13). Catalysed by fructose-bisphosphate aldolase, class I: NUH88_08505.
8) D-Fructose 1,6-bisphosphate <=> D-Fructose 6-phosphate. D-Fructose 1,6-bisphosphate + H2O <=> D-Fructose 6-phosphate + Orthophosphate (R00762, EC 3.1.3.11). Catalysed by fructose-1,6-bisphosphatase II / sedoheptulose-1,7-bisphosphatase: glpX (NUH88_20960).

[Reaction sequence 11]
1) D-Fructose 6-phosphate <=> D-Glucosamine 6-phosphate. L-Glutamine + D-Fructose 6-phosphate <=> L-Glutamate + D-Glucosamine 6-phosphate (R00768, EC 2.6.1.16). Catalysed by glutamine---fructose-6-phosphate transaminase (isomerizing): glmS (NUH88_19740).
2) D-Glucosamine 6-phosphate <=> alpha-D-Glucosamine 1-phosphate. alpha-D-Glucosamine 1-phosphate <=> D-Glucosamine 6-phosphate (R02060, EC 5.4.2.10). Catalysed by phosphoglucosamine mutase: glmM (NUH88_15370).
3) alpha-D-Glucosamine 1-phosphate <=> N-Acetyl-alpha-D-glucosamine 1-phosphate. Acetyl-CoA + alpha-D-Glucosamine 1-phosphate <=> CoA + N-Acetyl-alpha-D-glucosamine 1-phosphate (R05332, EC 2.3.1.157). Catalysed by bifunctional UDP-N-acetylglucosamine pyrophosphorylase / glucosamine-1-phosphate N-acetyltransferase: glmU (NUH88_19735).
4) N-Acetyl-alpha-D-glucosamine 1-phosphate <=> UDP-N-acetyl-alpha-D-glucosamine. UTP + N-Acetyl-alpha-D-glucosamine 1-phosphate <=> Diphosphate + UDP-N-acetyl-alpha-D-glucosamine (R00416, EC 2.7.7.23). Catalysed by bifunctional UDP-N-acetylglucosamine pyrophosphorylase / glucosamine-1-phosphate N-acetyltransferase: glmU.
5) UDP-N-acetyl-alpha-D-glucosamine <=> UDP-N-acetyl-3-(1-carboxyvinyl)-D-glucosamine. Phosphoenolpyruvate + UDP-N-acetyl-alpha-D-glucosamine <=> UDP-N-acetyl-3-(1-carboxyvinyl)-D-glucosamine + Orthophosphate (R00660, EC 2.5.1.7). Catalysed by UDP-N-acetylglucosamine 1-carboxyvinyltransferase: murA (NUH88_06610).
6) UDP-N-acetyl-3-(1-carboxyvinyl)-D-glucosamine <=> UDP-N-acetylmuramate. UDP-N-acetylmuramate + NAD+ <=> UDP-N-acetyl-3-(1-carboxyvinyl)-D-glucosamine + NADH + H+ (R03191, EC 1.3.1.98). Catalysed by UDP-N-acetylmuramate dehydrogenase: murB (NUH88_16990). Alternatively: UDP-N-acetylmuramate + NADP+ <=> UDP-N-acetyl-3-(1-carboxyvinyl)-D-glucosamine + NADPH + H+ (R03192, EC 1.3.1.98). Catalysed by UDP-N-acetylmuramate dehydrogenase: murB.

[Reaction sequence 12]
1) Chorismate <=> Anthranilate. Chorismate + Ammonia <=> Anthranilate + Pyruvate + H2O (R00985, EC 4.1.3.27). Catalysed by anthranilate synthase component I: trpE (NUH88_00625); anthranilate synthase component II: NUH88_01370. Alternatively: Chorismate + L-Glutamine <=> Anthranilate + Pyruvate + L-Glutamate (R00986, EC 4.1.3.27). Catalysed by anthranilate synthase component I: trpE; anthranilate synthase component II: NUH88_01370.
2) Anthranilate <=> N-(5-Phospho-D-ribosyl)anthranilate. N-(5-Phospho-D-ribosyl)anthranilate + Diphosphate <=> Anthranilate + 5-Phospho-alpha-D-ribose 1-diphosphate (R01073, EC 2.4.2.18). Catalysed by anthranilate phosphoribosyltransferase: trpD (NUH88_01375).
3) N-(5-Phospho-D-ribosyl)anthranilate <=> 1-(2-Carboxyphenylamino)-1-deoxy-D-ribulose 5-phosphate (R03509, EC 5.3.1.24). Catalysed by phosphoribosylanthranilate isomerase: NUH88_08720.
4) 1-(2-Carboxyphenylamino)-1-deoxy-D-ribulose 5-phosphate <=> Indoleglycerol phosphate. 1-(2-Carboxyphenylamino)-1-deoxy-D-ribulose 5-phosphate <=> Indoleglycerol phosphate + CO2 + H2O (R03508, EC 4.1.1.48). Catalysed by indole-3-glycerol phosphate synthase: trpC (NUH88_01380).
5) Indoleglycerol phosphate <=> L-Tryptophan. L-Serine + Indoleglycerol phosphate <=> L-Tryptophan + D-Glyceraldehyde 3-phosphate + H2O (R02722, EC 4.2.1.20). Catalysed by tryptophan synthase alpha chain: trpA (NUH88_08730); tryptophan synthase beta chain: trpB (NUH88_08725).

[Reaction sequence 13]
1) L-Glutamate <=> N-Acetyl-L-glutamate. Acetyl-CoA + L-Glutamate <=> CoA + N-Acetyl-L-glutamate (R00259, EC 2.3.1.1). Catalysed by glutamate N-acetyltransferase / amino-acid N-acetyltransferase: argJ (NUH88_06855).
2) N-Acetyl-L-glutamate <=> N-Acetyl-L-glutamate 5-phosphate. ATP + N-Acetyl-L-glutamate <=> ADP + N-Acetyl-L-glutamate 5-phosphate (R02649, EC 2.7.2.8). Catalysed by acetylglutamate kinase: argB (NUH88_09845).
3) N-Acetyl-L-glutamate 5-phosphate <=> N-Acetyl-L-glutamate 5-semialdehyde. N-Acetyl-L-glutamate 5-semialdehyde + Orthophosphate + NADP+ <=> N-Acetyl-L-glutamate 5-phosphate + NADPH + H+ (R03443, EC 1.2.1.38). Catalysed by N-acetyl-gamma-glutamyl-phosphate reductase: argC (NUH88_00450), argC (NUH88_04625).
4) N-Acetyl-L-glutamate 5-semialdehyde <=> N-Acetylornithine. N-Acetylornithine + 2-Oxoglutarate <=> N-Acetyl-L-glutamate 5-semialdehyde + L-Glutamate (R02283, EC 2.6.1.11). Catalysed by acetylornithine/N-succinyldiaminopimelate aminotransferase: NUH88_09580.
5) N-Acetylornithine <=> L-Ornithine. N-Acetylornithine + H2O <=> Acetate + L-Ornithine (R00669, EC 3.5.1.16). Catalysed by acetylornithine deacetylase: NUH88_08150, argE (NUH88_12810), argE (NUH88_16390). Alternatively: N-Acetylornithine + L-Glutamate <=> L-Ornithine + N-Acetyl-L-glutamate (R02282, EC 2.3.1.35). Catalysed by glutamate N-acetyltransferase / amino-acid N-acetyltransferase: argJ.

[Reaction sequence 14]
1) Uracil <=> 5,6-Dihydrouracil. 5,6-Dihydrouracil + NAD+ <=> Uracil + NADH + H+ (R00977, EC 1.3.1.1). Catalysed by dihydropyrimidine dehydrogenase (NAD+) subunit PreT: NUH88_21290; dihydropyrimidine dehydrogenase (NAD+) subunit PreA: preA (NUH88_21295).
2) 5,6-Dihydrouracil <=> 3-Ureidopropionate. 5,6-Dihydrouracil + H2O <=> 3-Ureidopropionate (R02269, EC 3.5.2.2). Catalysed by dihydropyrimidinase: hydA (NUH88_20365), hydA (NUH88_21310).
3) 3-Ureidopropionate <=> beta-Alanine. 3-Ureidopropionate + H2O <=> beta-Alanine + CO2 + Ammonia (R00905, EC 3.5.1.6). Catalysed by beta-ureidopropionase / N-carbamoyl-L-amino-acid hydrolase: NUH88_06410, NUH88_19425, NUH88_21305.
4) New starting compound: Thymine <=> (R)-5,6-Dihydrothymine. (R)-5,6-Dihydrothymine + NAD+ <=> Thymine + NADH + H+ (R11026, EC 1.3.1.1). Catalysed by dihydropyrimidine dehydrogenase (NAD+) subunit PreT: NUH88_21290; dihydropyrimidine dehydrogenase (NAD+) subunit PreA: preA.
5) (R)-5,6-Dihydrothymine <=> (R)-3-Ureidoisobutyrate. (R)-5,6-Dihydrothymine + H2O <=> (R)-3-Ureidoisobutyrate (R03055, EC 3.5.2.2). Catalysed by dihydropyrimidinase: hydA.
6) (R)-3-Ureidoisobutyrate <=> (R)-3-Amino-2-methylpropanoate. (R)-3-Ureidoisobutyrate + H2O <=> (R)-3-Amino-2-methylpropanoate + CO2 + Ammonia (R04666, EC 3.5.1.6). Catalysed by beta-ureidopropionase / N-carbamoyl-L-amino-acid hydrolase: NUH88_06410, NUH88_19425, NUH88_21305.

[Reaction sequence 15]
1) Acetyl-CoA + Oxaloacetate <=> Citrate. Reaction R00351 (NUH88_01415), as in step 1 of reaction sequence 2.
2) Citrate <=> cis-Aconitate. Reaction R01325 (acnA, NUH88_02595), as in step 2 of reaction sequence 2.
3) cis-Aconitate <=> Isocitrate. Reaction R01900 (acnA, NUH88_02595), as in step 2 of reaction sequence 2.
4) Isocitrate <=> Glyoxylate. Isocitrate <=> Succinate + Glyoxylate (R00479, EC 4.1.3.1). Catalysed by isocitrate/methylisocitrate lyase: aceA (NUH88_07605).
5) Acetyl-CoA + Glyoxylate <=> (S)-Malate. (S)-Malate + CoA <=> Acetyl-CoA + H2O + Glyoxylate (R00472, EC 2.3.3.9). Catalysed by malate synthase: NUH88_14150.
6) (S)-Malate <=> Oxaloacetate. Reaction R00342 (mdh), as in step 10 of reaction sequence 2.

[Reaction sequence 16]
1) UDP <=> dUDP. Reaction R02018 (NUH88_12220, nrdE, NUH88_17370, nrdF), as in step 7 of reaction sequence 9.
2) dUDP <=> dUTP. Reaction R02331 (ndk), as in step 8 of reaction sequence 9.
3) dUTP <=> dUMP. dUTP + H2O <=> dUMP + Diphosphate (R02100, EC 3.6.1.23). Catalysed by dUTP diphosphatase: dut (NUH88_10435).
4) dUMP <=> dTMP. dUMP + 5,10-Methylenetetrahydrofolate <=> Dihydrofolate + dTMP (R02101, EC 2.1.1.45). Catalysed by thymidylate synthase: NUH88_18990.
5) dTMP <=> dTDP. ATP + dTMP <=> ADP + dTDP (R02094, EC 2.7.4.9). Catalysed by dTMP kinase: tmk (NUH88_00390).
6) dTDP <=> dTTP. ATP + dTDP <=> ADP + dTTP (R02093, EC 2.7.4.6). Catalysed by nucleoside-diphosphate kinase: ndk.

[Reaction sequence 17 (genes listed for only part of it)]
1) AMP <=> IMP. Reaction R00181. No gene is listed for this step.
2) IMP <=> Inosine. IMP + H2O <=> Inosine + Orthophosphate (R01126, EC 3.1.3.5). Catalysed by 5'-nucleotidase: NUH88_08210; 5'/3'-nucleotidase: surE (NUH88_00040).
3) From the substrate of step 1: AMP <=> Adenosine. AMP + H2O <=> Adenosine + Orthophosphate (R00183, EC 3.1.3.5). Catalysed by 5'-nucleotidase: NUH88_08210; 5'/3'-nucleotidase: surE.
4) Adenosine <=> Inosine. Adenosine + H2O <=> Inosine + Ammonia (R01560, EC 3.5.4.4). Catalysed by adenosine deaminase: NUH88_07475; purine-nucleoside/S-methyl-5'-thioadenosine phosphorylase / adenosine deaminase: pgeF (NUH88_06115).
5) Inosine <=> Hypoxanthine. Inosine + Orthophosphate <=> Hypoxanthine + alpha-D-Ribose 1-phosphate (R01863, EC 2.4.2.1). Catalysed by purine-nucleoside phosphorylase: NUH88_12700; purine-nucleoside/S-methyl-5'-thioadenosine phosphorylase / adenosine deaminase: pgeF.
6) Hypoxanthine <=> Xanthine. Hypoxanthine + NAD+ + H2O <=> Xanthine + NADH + H+ (R01768, EC 1.17.1.4). Catalysed by xanthine dehydrogenase small subunit: xdhA (NUH88_17630); xanthine dehydrogenase large subunit: xdhB (NUH88_17635).
7) Xanthine <=> Urate. Xanthine + NAD+ + H2O <=> Urate + NADH + H+ (R02103, EC 1.17.1.4). Catalysed by xanthine dehydrogenase small subunit: xdhA; xanthine dehydrogenase large subunit: xdhB.

[Reaction sequence 18]
1) IMP <=> Xanthosine 5'-phosphate. IMP + NAD+ + H2O <=> Xanthosine 5'-phosphate + NADH + H+ (R01130, EC 1.1.1.205). Catalysed by IMP dehydrogenase: guaB (NUH88_18235).
2) Xanthosine 5'-phosphate <=> GMP. ATP + Xanthosine 5'-phosphate + Ammonia <=> AMP + Diphosphate + GMP (R01230, EC 6.3.5.2). Catalysed by GMP synthase (glutamine-hydrolysing): guaA (NUH88_18250), NUH88_19785. Alternatively: ATP + Xanthosine 5'-phosphate + L-Glutamine + H2O <=> AMP + Diphosphate + GMP + L-Glutamate (R01231, EC 6.3.5.2). Catalysed by GMP synthase (glutamine-hydrolysing): guaA, NUH88_19785.
3) GMP <=> GDP. ATP + GMP <=> ADP + GDP (R00332, EC 2.7.4.8). Catalysed by guanylate kinase: gmk (NUH88_18565).
4) GDP <=> GTP. ATP + GDP <=> ADP + GTP (R00330, EC 2.7.4.6). Catalysed by nucleoside-diphosphate kinase: ndk.

[Reaction sequence 19]
1) UMP <=> UDP. ATP + UMP <=> ADP + UDP (R00158, EC 2.7.4.22). Catalysed by uridylate kinase: pyrH (NUH88_01480).
2) UDP <=> UTP. ATP + UDP <=> ADP + UTP (R00156, EC 2.7.4.6). Catalysed by nucleoside-diphosphate kinase: ndk.
3) UTP <=> CTP. ATP + UTP + Ammonia <=> ADP + Orthophosphate + CTP (R00571, EC 6.3.4.2). Catalysed by CTP synthase: NUH88_00605. Alternatively: ATP + UTP + L-Glutamine + H2O <=> ADP + Orthophosphate + CTP + L-Glutamate (R00573, EC 6.3.4.2). Catalysed by CTP synthase: NUH88_00605.
4) CTP <=> CDP. ATP + CDP <=> ADP + CTP (R00570, EC 2.7.4.6). Catalysed by nucleoside-diphosphate kinase: ndk.

[Reaction sequence 20]
1) L-Aspartate <=> 4-Phospho-L-aspartate. Reaction R00480 (NUH88_06915, NUH88_15700), as in step 1 of reaction sequence 6.
2) 4-Phospho-L-aspartate <=> L-Aspartate 4-semialdehyde. Reaction R02291 (NUH88_11465), as in step 2 of reaction sequence 6.
3) L-Aspartate 4-semialdehyde <=> L-2,4-Diaminobutanoate. L-Glutamate + L-Aspartate 4-semialdehyde <=> 2-Oxoglutarate + L-2,4-Diaminobutanoate (R06977, EC 2.6.1.76). Catalysed by diaminobutyrate-2-oxoglutarate transaminase: ectB (NUH88_15690); L-2,4-diaminobutyrate transaminase: NUH88_16405.
4) L-2,4-Diaminobutanoate <=> N(gamma)-Acetyldiaminobutyrate. L-2,4-Diaminobutanoate + Acetyl-CoA <=> N(gamma)-Acetyldiaminobutyrate + CoA (R06978, EC 2.3.1.178). Catalysed by L-2,4-diaminobutyric acid acetyltransferase: ectA (NUH88_15685).
5) N(gamma)-Acetyldiaminobutyrate <=> Ectoine. N(gamma)-Acetyldiaminobutyrate <=> H2O + Ectoine (R06979, EC 4.2.1.108). Catalysed by L-ectoine synthase: NUH88_15695.

[Reaction sequence 21]
1) Sedoheptulose 7-phosphate <=> D-glycero-beta-D-manno-Heptose 7-phosphate (R05645, EC 5.3.1.28). Catalysed by D-sedoheptulose 7-phosphate isomerase: NUH88_10105, NUH88_13010.
2) D-glycero-beta-D-manno-Heptose 7-phosphate <=> D-glycero-beta-D-manno-Heptose 1,7-bisphosphate. ATP + D-glycero-beta-D-manno-Heptose 7-phosphate <=> ADP + D-glycero-beta-D-manno-Heptose 1,7-bisphosphate (R05646, EC 2.7.1.167). Catalysed by D-beta-D-heptose 7-phosphate kinase / D-beta-D-heptose 1-phosphate adenosyltransferase: rfaE1 (NUH88_10100).
3) D-glycero-beta-D-manno-Heptose 1,7-bisphosphate <=> D-glycero-beta-D-manno-Heptose 1-phosphate. D-glycero-beta-D-manno-Heptose 1,7-bisphosphate + H2O <=> D-glycero-beta-D-manno-Heptose 1-phosphate + Orthophosphate (R05647, EC 3.1.3.82). Catalysed by D-glycero-D-manno-heptose 1,7-bisphosphate phosphatase: NUH88_14155.
4) D-glycero-beta-D-manno-Heptose 1-phosphate <=> ADP-D-glycero-beta-D-manno-heptose. ATP + D-glycero-beta-D-manno-Heptose 1-phosphate <=> Diphosphate + ADP-D-glycero-beta-D-manno-heptose (R05644, EC 2.7.7.70). Catalysed by D-beta-D-heptose 7-phosphate kinase / D-beta-D-heptose 1-phosphate adenosyltransferase: rfaE1.
5) ADP-D-glycero-beta-D-manno-heptose <=> ADP-L-glycero-beta-D-manno-heptose (R05176, EC 5.1.3.20). Catalysed by ADP-L-glycero-D-manno-heptose 6-epimerase: rfaD (NUH88_06100).

[Reaction sequence 22]
1) D-Fructose 6-phosphate + D-Glyceraldehyde 3-phosphate <=> D-Erythrose 4-phosphate + D-Xylulose 5-phosphate (R01067, EC 2.2.1.1). Catalysed by transketolase: tkt (NUH88_08495).
2) D-Erythrose 4-phosphate + D-Fructose 6-phosphate <=> Sedoheptulose 7-phosphate + D-Glyceraldehyde 3-phosphate. Sedoheptulose 7-phosphate + D-Glyceraldehyde 3-phosphate <=> D-Erythrose 4-phosphate + D-Fructose 6-phosphate (R08575, EC 2.2.1.2). Catalysed by transaldolase: fsa (NUH88_11630).
3) Sedoheptulose 7-phosphate + D-Glyceraldehyde 3-phosphate <=> D-Ribose 5-phosphate + D-Xylulose 5-phosphate (R01641, EC 2.2.1.1). Catalysed by transketolase: tkt.
4) D-Xylulose 5-phosphate <=> D-Ribulose 5-phosphate. D-Ribulose 5-phosphate <=> D-Xylulose 5-phosphate (R01529, EC 5.1.3.1). Catalysed by ribulose-phosphate 3-epimerase: rpe (NUH88_03645).
5) D-Ribulose 5-phosphate <=> D-Ribose 5-phosphate. D-Ribose 5-phosphate <=> D-Ribulose 5-phosphate (R01056, EC 5.3.1.6). Catalysed by ribose 5-phosphate isomerase B: rpiB (NUH88_00740).

[Reaction sequence 23]
1) Pantothenate <=> D-4'-Phosphopantothenate. ATP + Pantothenate <=> ADP + D-4'-Phosphopantothenate (R03018, EC 2.7.1.33). Catalysed by type III pantothenate kinase: NUH88_00780.
2) D-4'-Phosphopantothenate <=> (R)-4'-Phosphopantothenoyl-L-cysteine. CTP + D-4'-Phosphopantothenate + L-Cysteine <=> CMP + Diphosphate + (R)-4'-Phosphopantothenoyl-L-cysteine (R04231, EC 6.3.2.5). Catalysed by phosphopantothenoylcysteine decarboxylase / phosphopantothenate---cysteine ligase: coaBC (NUH88_10430).
3) (R)-4'-Phosphopantothenoyl-L-cysteine <=> Pantetheine 4'-phosphate. (R)-4'-Phosphopantothenoyl-L-cysteine <=> Pantetheine 4'-phosphate + CO2 (R03269, EC 4.1.1.36). Catalysed by phosphopantothenoylcysteine decarboxylase / phosphopantothenate---cysteine ligase: coaBC.
4) Pantetheine 4'-phosphate <=> Dephospho-CoA. ATP + Pantetheine 4'-phosphate <=> Diphosphate + Dephospho-CoA (R03035, EC 2.7.7.3). Catalysed by pantetheine-phosphate adenylyltransferase: coaD (NUH88_00170).
5) Dephospho-CoA <=> CoA. ATP + Dephospho-CoA <=> ADP + CoA (R00130, EC 2.7.1.24). Catalysed by dephospho-CoA kinase: coaE (NUH88_10910).

[Reaction sequence 24]
1) GTP <=> (8S)-3',8-Cyclo-7,8-dihydroguanosine 5'-triphosphate. GTP + S-Adenosyl-L-methionine + Reduced acceptor <=> (8S)-3',8-Cyclo-7,8-dihydroguanosine 5'-triphosphate + 5'-Deoxyadenosine + L-Methionine + Acceptor (R09394, EC 4.1.99.22). Catalysed by GTP 3',8-cyclase: moaA (NUH88_02320).
2) (8S)-3',8-Cyclo-7,8-dihydroguanosine 5'-triphosphate <=> Precursor Z. (8S)-3',8-Cyclo-7,8-dihydroguanosine 5'-triphosphate + H2O <=> Precursor Z + Diphosphate (R11372, EC 4.6.1.17). Catalysed by cyclic pyranopterin monophosphate synthase: moaC (NUH88_01385).
3) Precursor Z <=> Molybdopterin. Precursor Z + 2 Thiocarboxy-[sulfur-carrier protein] <=> Molybdopterin + 2 Sulfur-carrier protein (R09395, EC 2.8.1.12). Catalysed by molybdopterin synthase catalytic subunit: NUH88_17110.
4) Molybdopterin <=> Adenylated molybdopterin. ATP + Molybdopterin <=> Diphosphate + Adenylated molybdopterin (R09726, EC 2.7.7.75). Catalysed by molybdopterin adenylyltransferase: moaB (NUH88_11130).
5) Adenylated molybdopterin <=> Molybdoenzyme molybdenum cofactor. Adenylated molybdopterin + Molybdate <=> Molybdoenzyme molybdenum cofactor + AMP + H2O (R09735, EC 2.10.1.1). Catalysed by molybdopterin molybdotransferase: NUH88_01390, NUH88_17120.

[Reaction sequence 25]
1) IMP <=> N6-(1,2-Dicarboxyethyl)-AMP. GTP + IMP + L-Aspartate <=> GDP + Orthophosphate + N6-(1,2-Dicarboxyethyl)-AMP (R01135, EC 6.3.4.4). Catalysed by adenylosuccinate synthase: NUH88_16800.
2) N6-(1,2-Dicarboxyethyl)-AMP <=> AMP. N6-(1,2-Dicarboxyethyl)-AMP <=> Fumarate + AMP (R01083, EC 4.3.2.2). Catalysed by adenylosuccinate lyase: purB.
3) AMP <=> ADP. ATP + AMP <=> 2 ADP (R00127, EC 2.7.4.3). Catalysed by adenylate kinase: NUH88_14830.
4) ADP <=> ATP. ATP + NDP <=> ADP + Nucleoside triphosphate (R00331, EC 2.7.4.6). Catalysed by nucleoside-diphosphate kinase: ndk.

[Reaction sequence 26]
1) Tetrahydrofolate <=> 5,10-Methylenetetrahydrofolate. 5,10-Methylenetetrahydrofolate + Glycine + H2O <=> Tetrahydrofolate + L-Serine (R00945, EC 2.1.2.1). Catalysed by glycine hydroxymethyltransferase: NUH88_00735.
2) 5,10-Methylenetetrahydrofolate <=> 5,10-Methenyltetrahydrofolate. 5,10-Methylenetetrahydrofolate + NADP+ <=> 5,10-Methenyltetrahydrofolate + NADPH (R01220, EC 1.5.1.5). Catalysed by methylenetetrahydrofolate dehydrogenase (NADP+) / methenyltetrahydrofolate cyclohydrolase: folD (NUH88_19915).
3) 5,10-Methenyltetrahydrofolate <=> 10-Formyltetrahydrofolate. 5,10-Methenyltetrahydrofolate + H2O <=> 10-Formyltetrahydrofolate + H+ (R01655, EC 3.5.4.9). Catalysed by methylenetetrahydrofolate dehydrogenase (NADP+) / methenyltetrahydrofolate cyclohydrolase: folD.
4) 10-Formyltetrahydrofolate <=> Tetrahydrofolate. Tetrahydrofolate + Formate + ATP <=> ADP + Orthophosphate + 10-Formyltetrahydrofolate (R00943, EC 6.3.4.3). Catalysed by formate--tetrahydrofolate ligase: NUH88_03285.

[Reaction sequence 27]
1) Glycine + Lipoylprotein <=> [Protein]-S8-aminomethyldihydrolipoyllysine + CO2 (R03425, EC 1.4.4.2). Catalysed by glycine cleavage system P protein (glycine dehydrogenase): gcvP (NUH88_15005).
2) [Protein]-S8-aminomethyldihydrolipoyllysine + Tetrahydrofolate <=> Dihydrolipoylprotein + 5,10-Methylenetetrahydrofolate + Ammonia (R04125, EC 2.1.2.10). Catalysed by glycine cleavage system T protein (aminomethyltransferase): gcvT (NUH88_15015).
3) Dihydrolipoylprotein <=> Lipoylprotein. Dihydrolipoylprotein + NAD+ <=> Lipoylprotein + NADH + H+ (R03815, EC 1.8.1.4). Catalysed by dihydrolipoyl dehydrogenase: lpdA.
4) From the substrate of step 2: Glycine + Tetrahydrofolate <=> Ammonia + 5,10-Methylenetetrahydrofolate. Glycine + Tetrahydrofolate + NAD+ <=> 5,10-Methylenetetrahydrofolate + Ammonia + CO2 + NADH + H+ (R01221, EC 1.4.1.27). Catalysed by glycine cleavage system P protein (glycine dehydrogenase): gcvP; dihydrolipoyl dehydrogenase: lpdA; glycine cleavage system T protein (aminomethyltransferase): gcvT; glycine cleavage system H protein: gcvH (NUH88_15010).

[Reaction sequence 28]
1) 3-Methyl-2-oxobutanoic acid + Acetyl-CoA <=> alpha-Isopropylmalate. alpha-Isopropylmalate + CoA <=> Acetyl-CoA + 3-Methyl-2-oxobutanoic acid + H2O (R01213, EC 2.3.3.13). Catalysed by 2-isopropylmalate synthase: leuA (NUH88_06535), cimA (NUH88_19855).
2) alpha-Isopropylmalate => (2R,3S)-3-Isopropylmalate. alpha-Isopropylmalate <=> 2-Isopropylmaleate + H2O (R03968, EC 4.2.1.33). Catalysed by 3-isopropylmalate/(R)-2-methylmalate dehydratase large subunit: leuC (NUH88_11450), NUH88_16745; 3-isopropylmalate/(R)-2-methylmalate dehydratase small subunit: leuD (NUH88_11455), leuD (NUH88_16750). Then: (2R,3S)-3-Isopropylmalate <=> 2-Isopropylmaleate + H2O (R04001, EC 4.2.1.33). Catalysed by 3-isopropylmalate/(R)-2-methylmalate dehydratase large subunit: leuC, NUH88_16745; 3-isopropylmalate/(R)-2-methylmalate dehydratase small subunit: leuD.
3) (2R,3S)-3-Isopropylmalate <=> 4-Methyl-2-oxopentanoate. (2R,3S)-3-Isopropylmalate + NAD+ <=> (2S)-2-Isopropyl-3-oxosuccinate + NADH + H+ (R04426, EC 1.1.1.85). Catalysed by 3-isopropylmalate dehydrogenase: NUH88_02995, leuB (NUH88_11460), NUH88_20665. Then: 4-Methyl-2-oxopentanoate + CO2 <=> (2S)-2-Isopropyl-3-oxosuccinate (R01652). Non-enzymatic.

[Reaction sequence 29 (genes listed for only part of it)]
1) Acetyl-CoA <=> Malonyl-CoA. ATP + Acetyl-CoA + HCO3- <=> ADP + Orthophosphate + Malonyl-CoA (R00742, EC 6.4.1.2). Catalysed by acetyl-CoA carboxylase, biotin carboxylase subunit: accC (NUH88_17405); acetyl-CoA carboxylase carboxyl transferase subunit alpha: NUH88_08280; acetyl-CoA carboxylase carboxyl transferase subunit beta: accD (NUH88_08735); acetyl-CoA carboxylase biotin carboxyl carrier protein: accB (NUH88_17410).
2) Malonyl-CoA <=> Malonyl-[acyl-carrier protein]. Malonyl-CoA + Acyl-carrier protein <=> CoA + Malonyl-[acyl-carrier protein] (R01626, EC 2.3.1.39). Catalysed by [acyl-carrier-protein] S-malonyltransferase: fabD (NUH88_18525).
3) From the substrate of step 1: Acetyl-CoA <=> Acetyl-[acyl-carrier protein]. Reaction R01624. No gene is listed for this step.
4) Acetyl-[acyl-carrier protein] + Malonyl-[acyl-carrier protein] <=> Acetoacetyl-[acp]. Reaction R04355 (fabB, fabF), as in step 1 of reaction sequence 1.
* Alternative to steps 3-4: Acetyl-CoA + Malonyl-[acyl-carrier protein] <=> Acetoacetyl-[acp]. Acetyl-CoA + Malonyl-[acyl-carrier protein] <=> Acetoacetyl-[acp] + CoA + CO2 (R10707, EC 2.3.1.180). Catalysed by 3-oxoacyl-[acyl-carrier-protein] synthase III: NUH88_00660.

[Reaction sequence 30]
1) D-Glucose 1-phosphate <=> dTDP-glucose. dTTP + D-Glucose 1-phosphate <=> Diphosphate + dTDP-glucose (R02328, EC 2.7.7.24). Catalysed by glucose-1-phosphate thymidylyltransferase: rfbA (NUH88_12910).
2) dTDP-glucose <=> dTDP-4-oxo-6-deoxy-D-glucose. dTDP-glucose <=> dTDP-4-oxo-6-deoxy-D-glucose + H2O (R06513, EC 4.2.1.46). Catalysed by dTDP-glucose 4,6-dehydratase: rfbB (NUH88_12900).
3) dTDP-4-oxo-6-deoxy-D-glucose <=> dTDP-4-dehydro-beta-L-rhamnose (R06514, EC 5.1.3.13). Catalysed by dTDP-4-dehydrorhamnose 3,5-epimerase: rfbC (NUH88_12895).
4) dTDP-4-dehydro-beta-L-rhamnose <=> dTDP-L-rhamnose. dTDP-L-rhamnose + NADP+ <=> dTDP-4-dehydro-beta-L-rhamnose + NADPH + H+ (R02777, EC 1.1.1.133). Catalysed by dTDP-4-dehydrorhamnose reductase: rfbD (NUH88_12905).

[Reaction sequence 31]
1) Octanoyl-[acp] <=> [Lipoyl-carrier protein E2]-N6-octanoyl-L-lysine. Octanoyl-[acp] + Lipoyl-carrier protein E2 <=> [Lipoyl-carrier protein E2]-N6-octanoyl-L-lysine + Acyl-carrier protein (R12427, EC 2.3.1.181). Catalysed by lipoyl(octanoyl) transferase: lipB (NUH88_04295).
2) [Lipoyl-carrier protein E2]-N6-octanoyl-L-lysine <=> Enzyme N6-(dihydrolipoyl)lysine. [Lipoyl-carrier protein E2]-N6-octanoyl-L-lysine + [Fe-S] cluster scaffold protein carrying a [4Fe-4S]2+ cluster + 2 S-Adenosyl-L-methionine + 2 Reduced [2Fe-2S] ferredoxin + 8 H+ <=> Enzyme N6-(dihydrolipoyl)lysine + [Fe-S] cluster scaffold protein + 2 Hydrogen sulfide + 4 Fe2+ + 2 L-Methionine + 2 5'-Deoxyadenosine + 2 Oxidized [2Fe-2S] ferredoxin (R12423, EC 2.8.1.8). Catalysed by lipoyl synthase: lipA (NUH88_00540).
3) From the substrate of step 1: Octanoyl-[acp] <=> [Glycine cleavage system H]-N6-octanoyl-L-lysine. Octanoyl-[acp] + Glycine cleavage system H <=> [Glycine cleavage system H]-N6-octanoyl-L-lysine + Acyl-carrier protein (R12428, EC 2.3.1.181). Catalysed by lipoyl(octanoyl) transferase: lipB.
4) [Glycine cleavage system H]-N6-octanoyl-L-lysine <=> Dihydrolipoylprotein. [Glycine cleavage system H]-N6-octanoyl-L-lysine + [Fe-S] cluster scaffold protein carrying a [4Fe-4S]2+ cluster + 2 S-Adenosyl-L-methionine + 2 Reduced [2Fe-2S] ferredoxin + 8 H+ <=> Dihydrolipoylprotein + [Fe-S] cluster scaffold protein + 2 Hydrogen sulfide + 4 Fe2+ + 2 L-Methionine + 2 5'-Deoxyadenosine + 2 Oxidized [2Fe-2S] ferredoxin (R12424, EC 2.8.1.8). Catalysed by lipoyl synthase: lipA.

[Reaction sequence 32]
1) GMP <=> Guanosine. GMP + H2O <=> Guanosine + Orthophosphate (R01227, EC 3.1.3.5). Catalysed by 5'-nucleotidase: NUH88_08210; 5'/3'-nucleotidase: surE.
2) Guanosine <=> Guanine. Guanosine + Orthophosphate <=> Guanine + alpha-D-Ribose 1-phosphate (R02147, EC 2.4.2.1). Catalysed by purine-nucleoside phosphorylase: NUH88_12700; purine-nucleoside/S-methyl-5'-thioadenosine phosphorylase / adenosine deaminase: pgeF.
3) Guanine <=> Xanthine. Guanine + H2O <=> Xanthine + Ammonia (R01676, EC 3.5.4.3). Catalysed by guanine deaminase: guaD (NUH88_17670).
4) Xanthine <=> Urate. Reaction R02103 (xdhA, xdhB), as in step 7 of reaction sequence 17.

[Reaction sequence 33]
1) 3-Phospho-D-glycerate <=> 3-Phosphonooxypyruvate. 3-Phospho-D-glycerate + NAD+ <=> 3-Phosphonooxypyruvate + NADH + H+ (R01513, EC 1.1.1.95). Catalysed by D-3-phosphoglycerate dehydrogenase / 2-oxoglutarate reductase: NUH88_01875, serA (NUH88_11865), serA (NUH88_18860).
2) 3-Phosphonooxypyruvate <=> O-Phospho-L-serine. O-Phospho-L-serine + 2-Oxoglutarate <=> 3-Phosphonooxypyruvate + L-Glutamate (R04173, EC 2.6.1.52). Catalysed by phosphoserine aminotransferase: NUH88_18855.
3) O-Phospho-L-serine <=> L-Serine. O-Phospho-L-serine + H2O <=> L-Serine + Orthophosphate (R00582, EC 3.1.3.3). Catalysed by phosphoserine phosphatase: serB (NUH88_19035).

[Reaction sequence 34]
1) L-Glutamate <=> L-Glutamyl 5-phosphate. ATP + L-Glutamate <=> ADP + L-Glutamyl 5-phosphate (R00239, EC 2.7.2.11). Catalysed by glutamate 5-kinase: proB (NUH88_11725).
2) L-Glutamyl 5-phosphate <=> L-Glutamate 5-semialdehyde. L-Glutamate 5-semialdehyde + Orthophosphate + NADP+ <=> L-Glutamyl 5-phosphate + NADPH + H+ (R03313, EC 1.2.1.41). Catalysed by glutamate-5-semialdehyde dehydrogenase: NUH88_11720.
3) L-Glutamate 5-semialdehyde <=> (S)-1-Pyrroline-5-carboxylate. L-Glutamate 5-semialdehyde <=> (S)-1-Pyrroline-5-carboxylate + H2O (R03314). Non-enzymatic.

This pathway is Metabolic pathways - Nisaea acidiphila.
KEGG pathway naci01100
